E. coli iJR904 (bioasp/meneco-pp), a genome-scale metabolic model of an organism or community that the file does not name: subsystems with one or two reactions
The model file names no subsystems; reactions are grouped by the subsystem or pathway that their identifiers have in BiGG, VMH, KEGG or MetaCyc, so a group may be only a fragment of its pathway.

1. Trans-aconitate methyltransferase, EC 2.1.1.144
   acon-T + S-Adenosyl-L-methionine → E-3-carboxy-2-pentenedioate 6-methyl ester + S-Adenosyl-L-homocysteine  (cytosol)
Subsystem: Alternate Carbon

1. ATP maintenance requirement, EC 3.6.1.15, 3.6.1.3, 3.6.1.5
   ATP C10H12N5O13P3 + H2O → ADP C10H12N5O10P2 + H+ + Phosphate  (cytosol)
2. Nucleoside-triphosphatase (ATP), EC 3.6.1.15, 3.6.1.3, 3.6.1.5
   ATP C10H12N5O13P3 + H2O → ADP C10H12N5O10P2 + H+ + Phosphate  (cytosol)
Subsystem: Biomass and maintenance functions

1. Catalase, EC 1.11.1.21, 1.11.1.6
   2 Hydrogen peroxide → 2 H2O + O2  (cytosol)
2. Superoxide dismutase, EC 1.15.1.1
   2 H+ + 2 Superoxide anion → Hydrogen peroxide + O2  (cytosol)
Subsystem: ROS Detoxification

1. Cyanide sulfurtransferase, EC 2.8.1.1
   Hydrogen cyanide + Thiosulfate → Sulfite + Thiocyanate + H+  (cytosol)
Subsystem: Sulfite metabolism

1. Glyoxalate carboligase, EC 4.1.1.47
   2 Glyoxylate + H+ → CO2 + 2-Hydroxy-3-oxopropanoate  (cytosol)
2. Glycolate dehydrogenase (NAD), EC 1.1.1.26, 1.1.1.29, 1.1.1.79
   Glyoxylate + H+ + NADH → NAD+ + Glycolate C2H3O3  (cytosol)
Subsystem: Glyoxylate Metabolism

1. HCO3 equilibration reaction, EC 4.2.1.1
   CO2 + H2O ⇌ H+ + Bicarbonate  (cytosol)
Subsystem: Butanoate metabolism

1. HDCOAI
   Hexadecenoyl-CoA (n-C16:1CoA) → Trans-Hexadec-2-enoyl-CoA  (cytosol)
Subsystem: Fatty acid oxidation

1. ICHORSi
   Chorismate → Isochorismate  (cytosol)
Subsystem: Ubiquinone and other terpenoid-quinone biosynthesis

1. Malic enzyme (NADP), EC 1.1.1.40
   mal-L + NADP+ → Pyruvate + CO2 + NADPH  (cytosol)
2. Inorganic diphosphatase, EC 3.6.1.1
   H2O + Diphosphate → H+ + 2 Phosphate  (cytosol)
Subsystem: Anaplerotic Reactions

1. PPK2r
   ATP C10H12N5O13P3 + Diphosphate ⇌ ADP C10H12N5O10P2 + Inorganic triphosphate  (cytosol)
2. PPKr
   ATP C10H12N5O13P3 + Phosphate ⇌ ADP C10H12N5O10P2 + Diphosphate  (cytosol)
Subsystem: Respiration

1. Selenophosphate synthase, EC 2.7.9.3
   ATP C10H12N5O13P3 + H2O + Selenide → Selenophosphate + Phosphate + AMP C10H12N5O7P  (cytosol)
Subsystem: Selenoamino acid metabolism

1. SULRi
   5 H+ + 3 NADPH + Sulfite → Hydrogen sulfide + 3 NADP+ + 3 H2O  (cytosol)
Subsystem: Sulfur metabolism

1. Hydrogen peroxide reductase (thioredoxin), EC 1.11.1.15, 1.11.1.16
   Hydrogen peroxide + Reduced thioredoxin → 2 H2O + Oxidized thioredoxin  (cytosol)
Subsystem: Cofactor and Prosthetic Group Metabolism

1. THRA2i
   athr-L → Acetaldehyde + Glycine  (cytosol)
Subsystem: Glycine, serine, alanine, and threonine metabolism

1. Uricase, EC 1.7.3.3
   2 H2O + O2 + Urate C5H4N4O3 → CO2 + Hydrogen peroxide + Allantoin  (cytosol)
Subsystem: Nucleotides and nucleic acids